Model_PtHT_1 (jdtibochab/sensitivityAnalysis): Carotenoid biosynthesis
Organism: Phaeodactylum tricornutum CCAP 1055/1
22 reactions and 18 genes.

1. Phytoene synthase
   2 Geranylgeranyl diphosphate -> 2 Diphosphate + All-trans-Phytoene  (chloroplast)
   Genes: PSY [Phatr3_EG02349]

2. Phytoene desaturase (1)
   Plastoquinone + All-trans-Phytoene <-> Plastoquinol + All-trans-Phytofluene  (chloroplast)
   Genes: PHATRDRAFT_35509 or PDS2 [PHATRDRAFT_55102]

3. Phytoene desaturase (2)
   Plastoquinone + All-trans-Phytofluene <-> Plastoquinol + Zeta-Carotene  (chloroplast)
   Genes: PHATRDRAFT_35509 or PDS2 [PHATRDRAFT_55102]

4. Neurosporene oxidoreductase
   O2 + Plastoquinol + Neurosporene <-> 2 H2O + Plastoquinone + Lycopene  (chloroplast)
   Genes: PHATRDRAFT_9040

5. Lycopene cyclase (gamma-carotene producing), EC 5.5.1.19
   Lycopene <-> Gamma-Carotene  (chloroplast)
   Genes: PHATRDRAFT_8835

6. Lycopene cyclase (beta-carotene producing)
   Gamma-Carotene -> Beta-Carotene  (chloroplast)
   Genes: PHATRDRAFT_8835

7. Beta-carotene, NADH:oxygen 3-oxidoreductase (zeaxanthin forming)
   2 H+ + 2 O2 + 2 NADH + Beta-Carotene -> 2 H2O + 2 NAD+ + Zeaxanthin  (chloroplast)
   Genes: PHATRDRAFT_34027

8. Zeaxanthin epoxidase (NADPH)
   H+ + NADPH + O2 + Zeaxanthin -> H2O + NADP+ + Antheraxanthin  (chloroplast)
   Genes: PHATRDRAFT_10970 or ZEP1 [PHATRDRAFT_45845]

9. Antheraxanthin epoxidase (NADPH)
   H+ + NADPH + O2 + Antheraxanthin -> H2O + NADP+ + Violaxanthin  (chloroplast)
   Genes: PHATRDRAFT_10970 or ZEP1 [PHATRDRAFT_45845]

10. Neoxanthin synthase
   Neoxanthin <-> Violaxanthin  (chloroplast)

11. Violaxanthin de-epoxidase
   H+ [thylakoid lumen] + Violaxanthin [chloroplast] + L-Ascorbate [thylakoid lumen] -> H2O [thylakoid lumen] + Antheraxanthin [chloroplast] + Dehydroascorbate [thylakoid lumen]
   Genes: PHATRDRAFT_51703 or PHATRDRAFT_36048 or VDL2 [PHATRDRAFT_45846]

12. Antheraxanthin de-epoxidase
   H+ [thylakoid lumen] + Antheraxanthin [chloroplast] + L-Ascorbate [thylakoid lumen] -> H2O [thylakoid lumen] + Zeaxanthin [chloroplast] + Dehydroascorbate [thylakoid lumen]
   Genes: PHATRDRAFT_51703 or PHATRDRAFT_36048 or VDL2 [PHATRDRAFT_45846]

13. Zeta-carotene desaturase
   O2 + Plastoquinol + Zeta-Carotene <-> 2 H2O + Plastoquinone + Neurosporene  (chloroplast)
   Genes: PHATRDRAFT_9040

14. Phytoene:plastoquinone oxidoreductase
   2 Plastoquinone + All-trans-Phytoene -> 2 Plastoquinol + 9,15,9-tricis-zeta-Carotene  (chloroplast)
   Genes: PHATRDRAFT_35509 or PDS2 [PHATRDRAFT_55102]

15. Zeta-carotene isomerase
   9,15,9-tricis-zeta-Carotene -> 9,9-dicis-zeta-Carotene  (chloroplast)
   Genes: PHATRDRAFT_16955

16. Zeta-carotene desaturase
   2 Plastoquinone + 9,9-dicis-zeta-Carotene -> 2 Plastoquinol + 7,9,7,9-tetracis-Lycopene  (chloroplast)
   Genes: PHATRDRAFT_9040

17. Prolycopene isomerase
   7,9,7,9-tetracis-Lycopene -> Lycopene  (chloroplast)
   Genes: CRTISO2 [PHATRDRAFT_54826] or CRTISO4 [PHATRDRAFT_45243] or CRTISO3 [PHATRDRAFT_54842] or CRTISO5 [PHATRDRAFT_9210] or CRTISO1 [PHATRDRAFT_51868]

18. 4-step phytoene desaturase
   4 Plastoquinone + All-trans-Phytoene -> 4 Plastoquinol + Lycopene  (chloroplast)
   Genes: PHATRDRAFT_43904

19. Fucoxanthin synthase
   H+ + NADPH + O2 + Acetyl-CoA + Neoxanthin -> H2O + NADP+ + CoA + Fucoxanthin  (chloroplast)

20. Diadinoxanthin synthase
   Neoxanthin -> H2O + Diadinoxanthin  (chloroplast)

21. Diadinoxanthin de-epoxidase
   H+ [thylakoid lumen] + Diadinoxanthin [chloroplast] + L-Ascorbate [thylakoid lumen] -> H2O [thylakoid lumen] + N-octadecanoylsphinganine [chloroplast] + Dehydroascorbate [thylakoid lumen]
   Genes: PHATRDRAFT_51703 or PHATRDRAFT_36048 or VDL2 [PHATRDRAFT_45846]

22. Diatoxanthin epoxidase (NADPH)
   H+ + NADPH + O2 + N-octadecanoylsphinganine -> H2O + NADP+ + Diadinoxanthin  (chloroplast)
   Genes: PHATRDRAFT_10970 or ZEP1 [PHATRDRAFT_45845]